One subsystem of SRR9206443.asm1 (Gibbons-Lab/2021_microbiome_course_data), a genome-scale metabolic model of an organism or community that the file does not name: 43 reactions and 31 genes.
The model file names no subsystems; reactions are grouped by the subsystem or pathway that their identifiers have in BiGG, VMH, KEGG or MetaCyc, so a group may be only a fragment of its pathway.

- L Arabinitol [extracellular space] ⇌ L Arabinitol [cytosol]. L arabinitol transport via passive diffusion, no gene assigned. MetaNetX MNXR95190.
- Acetaldehyde [extracellular space] ⇌ Acetaldehyde [cytosol]. Acetaldehyde reversible transport, spontaneous (no gene). MetaNetX MNXR95212.
- N-Acetyl-L-glutamate [cytosol] ⇌ N-Acetyl-L-glutamate [extracellular space]. Transport of N-Acetyl-L-Glutamate, Diffusion, no gene assigned.
- L-Alanine [extracellular space] + H+ [extracellular space] → L-Alanine [cytosol] + H+ [cytosol]. L alanine reversible transport via proton symport, encoded by k141_12_8. Rhea 29443, 29444; MetaNetX MNXR95704.
- L-Alanine [extracellular space] + Sodium [extracellular space] → L-Alanine [cytosol] + Sodium [cytosol]. Alanine-Sodium symporter, encoded by k141_12_8 or k141_69_16. Rhea 29283, 29284; MetaNetX MNXR95692.
- L-Asparagine [extracellular space] + Sodium [extracellular space] → L-Asparagine [cytosol] + Sodium [cytosol]. L-asparagine transport in via sodium symport, encoded by k141_69_16. MetaNetX MNXR96057.
- Benzoate [extracellular space] ⇌ Benzoate [cytosol]. Benzoate transport (diffusion), spontaneous (no gene). Rhea 32811, 32812; MetaNetX MNXR96370.
- ATP [cytosol] + 2 Calcium [cytosol] + H2O [cytosol] → ADP [cytosol] + 2 Calcium [extracellular space] + H+ [extracellular space] + Phosphate [cytosol]. CAATPS, encoded by k141_11_26. MetaNetX MNXR96438.
- CO2 [extracellular space] ⇌ CO2 [cytosol]. CO2 transporter via diffusion, spontaneous (no gene). MetaNetX MNXR96810.
- ATP [cytosol] + Deoxyribose [extracellular space] + H2O [cytosol] → ADP [cytosol] + Deoxyribose [cytosol] + H+ [cytosol] + Phosphate [cytosol]. Deoxyribose transport via ABC system, encoded by k141_18_5. MetaNetX MNXR97782.
- H+ [extracellular space] + D-Lactate [extracellular space] → H+ [cytosol] + D-Lactate [cytosol]. D lactate transport via proton symport, encoded by k141_152_98. MetaNetX MNXR97838.
- Fe2+ [extracellular space] → Fe2+ [cytosol]. Iron  II  transport, encoded by k141_108_2 or k141_12_17 or k141_131_19 or k141_24_125. Rhea 28486, 28487; MetaNetX MNXR99505.
- Glycolaldehyde [extracellular space] ⇌ Glycolaldehyde [cytosol]. Glycoaldehydye reversible transport, no gene assigned. MetaNetX MNXR100061.
- D-Glucose [extracellular space] + H+ [extracellular space] → D-Glucose [cytosol] + H+ [cytosol]. D-glucose transport in via proton symport, encoded by k141_43_2 or k141_69_40. MetaNetX MNXR100238.
- D-Glyceraldehyde [extracellular space] ⇌ D-Glyceraldehyde [cytosol]. Glyceraldehyde facilitated diffusion, encoded by k141_89_166. MetaNetX MNXR100311.
- Glycolate [extracellular space] ⇌ Glycolate [cytosol]. Glycolate transport via diffusion, no gene assigned. Rhea 29447, 29448; MetaNetX MNXR100333.
- Glycolate [extracellular space] + H+ [extracellular space] → Glycolate [cytosol] + H+ [cytosol]. Glycolate transport via proton symport, reversible, encoded by k141_152_98. Rhea 29411, 29412; MetaNetX MNXR100334.
- Glycerol [cytosol] ⇌ Glycerol [extracellular space]. Glycerol transport via channel, encoded by k141_89_166. Rhea 29675, 29676; MetaNetX MNXR100343.
- Glycine [extracellular space] + H+ [extracellular space] → Glycine [cytosol] + H+ [cytosol]. Glycine reversible transport via proton symport, encoded by k141_12_8. Rhea 28899, 28900; MetaNetX MNXR100368.
- Glycine [extracellular space] + Sodium [extracellular space] → Glycine [cytosol] + Sodium [cytosol]. Glycine transport via sodium symport, encoded by k141_69_16. MetaNetX MNXR100351.
- Guanine [extracellular space] ⇌ Guanine [cytosol]. Guanine transport, encoded by k141_93_119. MetaNetX MNXR100465.
- H2O [extracellular space] ⇌ H2O [cytosol]. H2O transport via diffusion, encoded by k141_20_31 or k141_43_2 or k141_89_166 (can also be spontaneous). Rhea 29667, 29668; MetaNetX MNXR98641.
- H+ [extracellular space] + Potassium [extracellular space] → H+ [cytosol] + Potassium [cytosol]. Potassium reversible transport  via proton symport, encoded by k141_109_59 or (k141_109_59 and k141_135_2). Rhea 28490, 28491; MetaNetX MNXR100951.
- H+ [extracellular space] + Lactose [extracellular space] → H+ [cytosol] + Lactose [cytosol]. Lactose transport via proton symport, no gene assigned. Rhea 28867, 28868; MetaNetX MNXR101025.
- H+ [extracellular space] + L-Lactate [extracellular space] → H+ [cytosol] + L-Lactate [cytosol]. L lactate reversible transport via proton symport, encoded by k141_152_98. Rhea 29415, 29416; MetaNetX MNXR101277.
- H+ [extracellular space] + D-Mannose [extracellular space] → H+ [cytosol] + D-Mannose [cytosol]. D mannose transport in via proton symport, encoded by k141_151_1 or k141_197_4 or k141_69_51. MetaNetX MNXR101403.
- Sodium [extracellular space] → Sodium [cytosol]. Sodium transport (uniport), encoded by k141_107_8 or k141_43_2. Rhea 34963, 34964; MetaNetX MNXR101804.
- H+ [extracellular space] + Sodium [cytosol] → H+ [cytosol] + Sodium [extracellular space]. Sodium proton antiporter  HNA is 11, encoded by k141_114_52 or k141_164_25 or k141_3_18 or k141_89_107. Rhea 29419, 29420; MetaNetX MNXR101803.
- Ammonium [extracellular space] ⇌ Ammonium [cytosol]. Ammonia reversible transport, encoded by k141_135_7. Rhea 28747, 28748; MetaNetX MNXR101950.
- Nitric oxide [extracellular space] ⇌ Nitric oxide [cytosol]. NO transport (diffusion), no gene assigned. MetaNetX MNXR101998.
- Octadecenoate (n-C18:1) [extracellular space] ⇌ Octadecenoate (n-C18:1) [cytosol]. Octadecenoate  n C181  transport in via uniport, no gene assigned. Rhea 33655, 33656; MetaNetX MNXR99110.
- Phenylacetaldehyde [cytosol] ⇌ Phenylacetaldehyde [extracellular space]. Phenylacetaldehyde transport  extracellular, no gene assigned. MetaNetX MNXR102312.
- Protoheme [extracellular space] ⇌ Protoheme [cytosol]. Heme transport, no gene assigned. MetaNetX MNXR102625.
- H+ [extracellular space] + Phosphate [extracellular space] → H+ [cytosol] + Phosphate [cytosol]. Phosphate reversible transport via symport, encoded by k141_109_28 or k141_123_36. Rhea 29939, 29940; MetaNetX MNXR102872.
- H+ [extracellular space] + L-Proline [extracellular space] → H+ [cytosol] + L-Proline [cytosol]. L proline reversible transport via proton symport, encoded by k141_89_82. Rhea 28963, 28964; MetaNetX MNXR103211.
- Sodium [extracellular space] + L-Proline [extracellular space] → Sodium [cytosol] + L-Proline [cytosol]. Na+/Proline-L symporter, encoded by k141_107_8. Rhea 28967, 28968; MetaNetX MNXR103197.
- Ornithine [cytosol] + Putrescine [extracellular space] ⇌ Ornithine [extracellular space] + Putrescine [cytosol]. Putrescine/ornithine antiporter, no gene assigned. Rhea 28827, 28828; MetaNetX MNXR103336.
- H+ [extracellular space] + Spermidine [cytosol] → H+ [cytosol] + Spermidine [extracellular space]. Spermidine transport in via proton antiport, no gene assigned. Rhea 28735, 28736; MetaNetX MNXR104497.
- H+ [extracellular space] + Succinate [extracellular space] → H+ [cytosol] + Succinate [cytosol]. Succinate transport via proton symport, encoded by k141_102_13. MetaNetX MNXR104622.
- Thymine [extracellular space] ⇌ Thymine [cytosol]. Thymine reversible transport via facilated diffusion, encoded by k141_93_119. MetaNetX MNXR104853.
- Uracil [extracellular space] ⇌ Uracil [cytosol]. Uracil transport via facilated diffusion, encoded by k141_60_19 or k141_93_119. Rhea 27318, 27319; MetaNetX MNXR105147.
- Urea [extracellular space] ⇌ Urea [cytosol]. Urea transport via facilitate diffusion, encoded by k141_107_8 or k141_43_2 or k141_89_166. Rhea 32799, 32800; MetaNetX MNXR105156.
- D-Xylose [extracellular space] ⇌ D-Xylose [cytosol]. D xylose reversible transport, encoded by k141_188_57. MetaNetX MNXR105270.

Subsystem: Transport, extracellular